Path2Models BMID000000140749: Glycerolipid metabolism
Organism: Lachancea thermotolerans (strain ATCC 56472 / CBS 6340 / NRRL Y-8284)
14 reactions and 21 genes.
The model assigns no subsystems; reactions are grouped by the KEGG pathway of their KEGG reaction, so a group may be only a fragment of its pathway. Arrows are two-way because the pipeline did not curate directions.

reaction | equation | compartment | EC | gene rule | PMID
MNXR2756_i: ATP:(R)-glycerate 3-phosphotransferase | H(+) + 3-phospho-D-glycerate + ADP ⇌ D-glycerate + ATP | intracellular | 2.7.1.31 | TDA10 [KLTH0B01452g] | -
MNXR2740_i: D-Glyceraldehyde:NAD+ oxidoreductase | H2O + D-glyceraldehyde + NAD(+) ⇌ 2 H(+) + NADH(2-) + D-glycerate | intracellular | 1.2.1.3 | ALD5 [KLTH0A04796g] or ALD4 [KLTH0D00682g] or ALD6 [KLTH0E12210g] | -
MNXR1537_i: ATP:glycerone phosphotransferase | H(+) + ADP + glycerone phosphate ⇌ ATP + glycerone | intracellular | 2.7.1.29 | DAK2 [KLTH0B00418g] or DAK1 [KLTH0D16412g] | -
MNXR642_i: Glycerol:NADP+ oxidoreductase | H(+) + D-glyceraldehyde + NADPH ⇌ NADP(+) + alditol | intracellular | 1.1.1.1, 1.1.1.2, 1.1.1.21, 1.1.1.72 | KLTH0B04972g or KLTH0E07964g | -
MNXR2452_i: sn-glycerol-3-phosphate phosphohydrolase | H2O + sn-glycerol 3-phosphate(2-) ⇌ alditol + phosphate | intracellular | 3.1.3.21 | KLTH0A04356g or KLTH0A04378g or GUT1 [KLTH0E05654g] | -
MNXR2771_i: ATP:glycerol 3-phosphotransferase | H(+) + sn-glycerol 3-phosphate(2-) + ADP ⇌ ATP + alditol | intracellular | 2.7.1.30 | GUT1 [KLTH0E05654g] or KLTH0A04356g or KLTH0A04378g | -
MNXR36178_i: Phospholipid:1,2-diacyl-sn-glycerol O-acyltransferase | H(+) + phospholipid derivative + 1,2-diacyl-sn-glycerol ⇌ a triacylglycerol + monoacylglycerol phosphate | intracellular | 2.3.1.158 | LRO1 [KLTH0A05742g] | -
MNXR32817_i: triacylglycerol acylhydrolase | H2O + a triacylglycerol ⇌ H(+) + 1,2-diacyl-sn-glycerol + fatty acid anion | intracellular | 3.1.1.3, 3.1.1.34, 3.1.1.79 | TGL3 [KLTH0B09526g] or TGL2 [KLTH0F02816g] or KLTH0F18172g | -
MNXR4097_i: 1,2-diacyl-sn-glycerol 3-phosphate phosphohydrolase | 1,2-diacyl-sn-glycerol + phosphate ⇌ a 1,2-diacylglycerol-3-phosphate + H2O | intracellular | 3.1.3.4, 3.1.3.81 | PAH1 [KLTH0F09812g] or DGK1 [KLTH0H15356g] | -
MNXR7806_i: acyl-CoA:1-acyl-sn-glycerol-3-phosphate 2-O-acyltransferase | a 1,2-diacylglycerol-3-phosphate + CoA ⇌ 1-acyl-sn-glycerol 3-phosphate + acyl-CoA | intracellular | 2.3.1.51 | SLC1 [KLTH0D13772g] or KLTH0F18172g or ALE1 [KLTH0G15422g] | -
MNXR6027_i: acyl-CoA:sn-glycerol-3-phosphate 1-O-acyltransferase | CoA + 1-acyl-sn-glycerol 3-phosphate ⇌ acyl-CoA + sn-glycerol 3-phosphate(2-) | intracellular | 2.3.1.15 | SCT1 [KLTH0E07458g] or GPT2 [KLTH0F17160g] | -
MNXR5828_i: acyl-CoA:1,2-diacyl-sn-glycerol O-acyltransferase | CoA + a triacylglycerol ⇌ acyl-CoA + 1,2-diacyl-sn-glycerol | intracellular | 2.3.1.20 | TGL3 [KLTH0B09526g] or TGL2 [KLTH0F02816g] or KLTH0F18172g | -
MNXR26420_i: 1,2-diacyl-sn-glycerol acylhydrolase | H2O + 1,2-diacyl-sn-glycerol ⇌ H(+) + a monoacylglycerol + fatty acid anion | intracellular | 3.1.1.-, 3.1.1.3, 3.1.1.79 | TGL3 [KLTH0B09526g] or TGL2 [KLTH0F02816g] or KLTH0F18172g | -
MNXR1417_i: ATP:1,2-diacylglycerol 3-phosphotransferase | H(+) + a 1,2-diacylglycerol-3-phosphate + ADP ⇌ ATP + 1,2-diacyl-sn-glycerol | intracellular | 2.7.1.107 | PAH1 [KLTH0F09812g] or DGK1 [KLTH0H15356g] | -

Genes: TDA10, LRO1, TGL3, TGL2, KLTH0F18172g, PAH1, DGK1, SLC1, ALE1, SCT1, GPT2, DAK2, DAK1, KLTH0A04356g, KLTH0A04378g, GUT1, ALD5, ALD4, ALD6, KLTH0B04972g, KLTH0E07964g